Generated by homology with MetaCyc database (JunGeng/Microbiota-D3): L-lysine biosynthesis V
Organism: Eubacterium limosum
3 reactions and 3 genes.

1. threo-isohomocitrate dehydrogenase;homo-isocitrate dehydrogenase;homoisocitrate dehydrogenase, EC 1.1.1.87, 1.1.1.286
   (1R,2S)-homoisocitrate + NAD+ => 2-oxoadipate + CO2 + NADH  (system)
   Genes: B2M23_RS14830
   Rhea 11901; KEGG R01934

2. [LysW]-L-L-2-aminoadipate 6-kinase;[LysW]-L-2aminoadipate 6-kinase;[LysW]-L-2-aminoadipate 6-kinase
   ATP + C-terminal-L-glutamyl-gamma-L-alpha-aminoadipate(3-) => ADP + C-terminal-L-glutamyl-gamma-L-alpha-aminoadipate 6-phosphate(4-)  (system)
   Genes: argB
   Rhea 28586; KEGG R09776

3. [LysW]-L-2-aminoadipate 6-phosphate reductase
   C-terminal-L-glutamyl-gamma-L-alpha-aminoadipate 6-phosphate(4-) + NADPH + H+ => C-terminal-L-glutamyl-gamma-L-alpha-aminoadipate semialdehyde(2-) + NADP+ + phosphate  (system)
   Genes: argC
   Rhea 28590; KEGG R09777, R06843

Genes: B2M23_RS14830, argC, argB